Cardiolipin Biosynthesis CL(i-12:0/a-21:0/i-16:0/18:2(9Z,11Z)) (SMP0050593, PW051501)

Organism: Homo sapiens
Category: Disease

Reactions and transport:
1. NADH + Dihydroxyacetone phosphate + Hydrogen Ion => NAD + Glycerol 3-phosphate; catalyst: Glycerol-3-phosphate dehydrogenase [NAD(+)], cytoplasmic (GPD1)
2. Isododecanoyl-CoA + Glycerol 3-phosphate => Coenzyme A + LPA(i-12:0/0:0); catalyst: Glycerol-3-phosphate acyltransferase 1, mitochondrial (GPAM)
3. LPA(i-12:0/0:0) + Anteisoheneicosanoyl-CoA => Coenzyme A + PA(i-12:0/a-21:0); catalyst: 1-acyl-sn-glycerol-3-phosphate acyltransferase epsilon (AGPAT5)
4. Cytidine triphosphate + PA(i-12:0/a-21:0) => CDP-DG(i-12:0/a-21:0) + Pyrophosphate; catalyst: Phosphatidate cytidylyltransferase 2 (CDS2); EC 2.7.7.41
5. CDP-DG(i-12:0/a-21:0) + Glycerol 3-phosphate => Cytidine monophosphate + PGP(i-12:0/a-21:0); catalyst: CDP-diacylglycerol--glycerol-3-phosphate 3-phosphatidyltransferase, mitochondrial (PGS1); EC 2.7.8.5
6. Water + PGP(i-12:0/a-21:0) => Phosphate + PG(i-12:0/a-21:0); catalyst: Phosphatidylglycerophosphatase and protein-tyrosine phosphatase 1 (PTPMT1)
7. CDP-DG(i-16:0/18:2(9Z,11Z)) + PG(i-12:0/a-21:0) => Cytidine monophosphate + CL(i-12:0/a-21:0/i-16:0/18:2(9Z,11Z)); catalyst: Cardiolipin synthase (CRLS1)

Linked pathways:
Glycolysis via Dihydroxyacetone phosphate

Proteins:
Phosphatidate cytidylyltransferase 2 (CDS2, O95674); Cardiolipin synthase (CRLS1, Q9UJA2); CDP-diacylglycerol--glycerol-3-phosphate 3-phosphatidyltransferase, mitochondrial (PGS1, Q32NB8); Glycerol-3-phosphate acyltransferase 1, mitochondrial (GPAM, Q9HCL2); Glycerol-3-phosphate dehydrogenase [NAD(+)], cytoplasmic (GPD1, P21695); Phosphatidylglycerophosphatase and protein-tyrosine phosphatase 1 (PTPMT1, Q8WUK0); 1-acyl-sn-glycerol-3-phosphate acyltransferase epsilon (AGPAT5, Q9NUQ2)

Metabolites:
Anteisoheneicosanoyl-CoA; CDP-DG(i-12:0/a-21:0); CDP-DG(i-16:0/18:2(9Z,11Z)); CL(i-12:0/a-21:0/i-16:0/18:2(9Z,11Z)); Coenzyme A; Cytidine monophosphate; Cytidine triphosphate; Dihydroxyacetone phosphate; Glycerol 3-phosphate; Hydrogen Ion; Isododecanoyl-CoA; LPA(i-12:0/0:0); NAD; NADH; PA(i-12:0/a-21:0); PG(i-12:0/a-21:0); PGP(i-12:0/a-21:0); Phosphate; Pyrophosphate; Water

Description:
Cardiolipin (CL) is an important component of the inner mitochondrial membrane where it constitutes about 20% of the total lipid composition. It is essential for the optimal function of numerous enzymes that are involved in mitochondrial energy metabolism. (Wikipedia) Cardiolipin biosynthesis occurs mainly in the mitochondria, but there also exists an alternative synthesis route for CDP-diacylglycerol that takes place in the endoplasmic reticulum. This second route may supplement this pathway. All membrane-localized enzymes are coloured dark green in the image. First, dihydroxyacetone phosphate (or glycerone phosphate) from glycolysis is used by the cytosolic enzyme glycerol-3-phosphate dehydrogenase [NAD(+)] to synthesize sn-glycerol 3-phosphate. Second, the mitochondrial outer membrane enzyme glycerol-3-phosphate acyltransferase esterifies an acyl-group to the sn-1 position of sn-glycerol 3-phosphate to form 1-acyl-sn-glycerol 3-phosphate (lysophosphatidic acid or LPA). Third, the enzyme 1-acyl-sn-glycerol-3-phosphate acyltransferase converts LPA into phosphatidic acid (PA or 1,2-diacyl-sn-glycerol 3-phosphate) by esterifying an acyl-group to the sn-2 position of the glycerol backbone. PA is then transferred to the inner mitochondrial membrane to continue cardiolipin synthesis. Fourth, magnesium-dependent phosphatidate cytidylyltransferase catalyzes the conversion of PA into CDP-diacylglycerol. Fifth, CDP-diacylglycerol--glycerol-3-phosphate 3-phosphatidyltransferase synthesizes phosphatidylglycerophosphate (PGP). Sixth, phosphatidylglycerophosphatase and protein-tyrosine phosphatase dephosphorylates PGP to form phosphatidylglycerol (PG). Last, cardiolipin synthase catalyzes the synthesis of cardiolipin by transferring a phosphatidyl group from a second CDP-diacylglycerol to PG. It requires a divalent metal cation cofactor. Newly synthesized cardiolipins undergo remodeling, a process carried out by the enzyme tafazzin. A mutated tafazzin gene disrupts this post-synthetic remodeling and causes Barth syndrome (BTHS), an X-linked human disease (PMID: 16973164). BTHS patients seem to lack acyl specificity and consequently, many potential cardiolipin species can exist (PMID: 16226238).

References:
PMID 16678169, PMID 21173190, PMID 22409430, PMID 18238778, PMID 16460752, PMID 24549054, PMID 7772607, PMID 14702039, PMID 17974005